Organism: Mus musculus
Category: Metabolite Pathway / Metabolic
Propagated by homology from SMP0016672

Summary:
A triglyceride (TG, triacylglycerol, TAG, or triacylglyceride) is an ester derived from glycerol and three fatty acids. Triglycerides are the main constituents of body fat in humans and other animals, as well as vegetable fat. They are also present in the blood to enable the bidirectional transference of adipose fat and blood glucose from the liver, and are a major component of human skin oils (Wikipedia). De novo biosynthesis of triglycerides is also known as the phosphatidic acid pathway, and it is mainly associated with the liver and adipose tissue. All membrane-localized enzymes are coloured dark green in the image. First, dihydroxyacetone phosphate (or glycerone phosphate) from glycolysis is used by the cytosolic enzyme glycerol-3-phosphate dehydrogenase [NAD(+)] to synthesize sn-glycerol 3-phosphate. Second, the mitochondrial outer membrane enzyme glycerol-3-phosphate acyltransferase esterifies an acyl-group to the sn-1 position of sn-glycerol 3-phosphate to form 1-acyl-sn-glycerol 3-phosphate (lysophosphatidic acid or LPA). The next three steps are localized to the endoplasmic reticulum membrane. The enzyme 1-acyl-sn-glycerol-3-phosphate acyltransferase converts LPA into phosphatidic acid (1,2-diacyl-sn-glycerol 3-phosphate) by esterifying an acyl-group to the sn-2 position of the glycerol backbone. Next, magnesium-dependent phosphatidate phosphatase catalyzes the conversion of phosphatidic acid into diacylglycerol. Last, the enzyme diacylglycerol O-acyltransferase synthesizes triacylglycerol from diacylglycerol and a fatty acyl-CoA.

Reactions:
1. NADH + Dihydroxyacetone phosphate + Hydrogen Ion => NAD + Glycerol 3-phosphate; catalysed by Glycerol-3-phosphate dehydrogenase [NAD(+)], cytoplasmic (Gpd1)
2. Tetradecanoyl-CoA + Glycerol 3-phosphate => Coenzyme A + LPA(14:0/0:0); catalysed by Glycerol-3-phosphate acyltransferase 1, mitochondrial (Gpam)
3. Transport: LPA(14:0/0:0) [Mitochondrial Outer Membrane] => LPA(14:0/0:0) [Endoplasmic Reticulum Membrane]
4. Arachidonyl-CoA + LPA(14:0/0:0) => Coenzyme A + PA(14:0/20:4(5Z,8Z,11Z,14Z)); catalysed by 1-acyl-sn-glycerol-3-phosphate acyltransferase beta (Agpat2)
5. PA(14:0/20:4(5Z,8Z,11Z,14Z)) + Water => DG(14:0/20:4(5Z,8Z,11Z,14Z)/0:0) + Phosphate; catalysed by Phosphatidate phosphatase LPIN1 (Lpin1)
6. DG(14:0/20:4(5Z,8Z,11Z,14Z)/0:0) + Adrenoyl-CoA => Coenzyme A + TG(14:0/20:4(5Z,8Z,11Z,14Z)/22:4(7Z,10Z,13Z,16Z)); catalysed by Diacylglycerol O-acyltransferase 1 (Dgat1)

Linked pathways:
Glycolysis via Dihydroxyacetone phosphate

Proteins:
Diacylglycerol O-acyltransferase 1 (Dgat1, Q9Z2A7); Glycerol-3-phosphate acyltransferase 1, mitochondrial (Gpam, Q61586); Phosphatidate phosphatase LPIN1 (Lpin1, Q91ZP3); 1-acyl-sn-glycerol-3-phosphate acyltransferase beta (Agpat2, Q8K3K7); Glycerol-3-phosphate dehydrogenase [NAD(+)], cytoplasmic (Gpd1, P13707)

Metabolites:
Adrenoyl-CoA; Arachidonyl-CoA; Coenzyme A; DG(14:0/20:4(5Z,8Z,11Z,14Z)/0:0); Dihydroxyacetone phosphate; Glycerol 3-phosphate; Hydrogen Ion; LPA(14:0/0:0); NAD; NADH; PA(14:0/20:4(5Z,8Z,11Z,14Z)); Phosphate; TG(14:0/20:4(5Z,8Z,11Z,14Z)/22:4(7Z,10Z,13Z,16Z)); Tetradecanoyl-CoA; Water

References:
PMID 8944226, PMID 3027100, PMID 3755721, PMID 3015943, PMID 11792863, PMID 11138012, PMID 16141072

Pathway: De Novo Triacylglycerol Biosynthesis TG(14:0/20:4(5Z,8Z,11Z,14Z)/22:4(7Z,10Z,13Z,16Z)) (SMP0064265, PW065275)